One subsystem of iECB_1328 (pascalaldo/bigg_models_data), a genome-scale metabolic model of an organism or community that the file does not name: 28 reactions and 34 genes.

1. aconitate isomerase (spontaneous), EC 5.3.3.7
   trans-Aconitate ⇌ cis-Aconitate  (cytosol)
   Genes: none (spontaneous)

2. Trans-aconitate methyltransferase, EC 2.1.1.144
   trans-Aconitate + S-Adenosyl-L-methionine → S-Adenosyl-L-homocysteine + E-3-carboxy-2-pentenedioate 6-methyl ester  (cytosol)
   Genes: ECB_01476

3. apolipoprotein N-acyltransferase (phosphatidylethanolamine, periplasm)
   applipoprotein + phosphatidylethanolamine (dihexadecanoyl, n-C16:0) → 2-Acyl-sn-glycero-3-phosphoethanolamine (n-C16:0) + lipoprotein  (periplasm)
   Genes: ECB_00625 and ECB_01646

4. apolipoprotein N-acyltransferase (phosphatidylglycerol, periplasm)
   Phosphatidylglycerol (dihexadecanoyl, n-C16:0) + applipoprotein → lipoprotein + 2-Acyl-sn-glycero-3-phosphoglycerol (n-C16:0)  (periplasm)
   Genes: ECB_00625 and ECB_01646

5. ATP maintenance requirement, EC 3.6.1.15, 3.6.1.3, 3.6.1.5
   H2O + ATP → H+ + Phosphate + ADP  (cytosol)

6. catalase, EC 1.11.1.21, 1.11.1.6
   2 Hydrogen peroxide → O2 + 2 H2O  (cytosol)
   Genes: ECB_01701 or ECB_03828 Closed in the default model.

7. Carbamate kinase, EC 2.7.2.2
   CO2 + ATP + Ammonium ⇌ 2 H+ + ADP + Carbamoyl phosphate  (cytosol)
   Genes: ECB_00471 or ECB_00278 or ECB_02707

8. choline dehydrogenase, EC 1.1.1, 1.1.1.1
   Choline + Nicotinamide adenine dinucleotide → H+ + Nicotinamide adenine dinucleotide - reduced + Betaine aldehyde  (cytosol)
   Genes: ECB_00267

9. betaine-aldehyde dehydrogenase, EC 1.2.1.8
   H2O + Nicotinamide adenine dinucleotide + Betaine aldehyde → 2 H+ + Nicotinamide adenine dinucleotide - reduced + Glycine betaine  (cytosol)
   Genes: ECB_00268

10. betaine-aldehyde dehydrogenase, EC 1.2.1.8
   H2O + Betaine aldehyde + Nicotinamide adenine dinucleotide phosphate → 2 H+ + Glycine betaine + Nicotinamide adenine dinucleotide phosphate - reduced  (cytosol)
   Genes: ECB_00268

11. Cyanide sulfurtransferase, EC 2.8.1.1
   Thiosulfate + Hydrogen cyanide → H+ + Thiocyanate + Sulfite  (cytosol)
   Genes: ECB_03276

12. DsbA protein reoxidation reaction (aerobic)
   periplasmic protein disulfide isomerase I (reduced) [periplasm] + Ubiquinone-8 [cytosol] → periplasmic protein disulfide isomerase I (oxidized) [periplasm] + Ubiquinol-8 [cytosol]
   Genes: ECB_03746 and ECB_01160

13. DsbA protein reoxidation reaction (anaerobic)
   periplasmic protein disulfide isomerase I (reduced) [periplasm] + Menaquinone 8 [cytosol] → Menaquinol 8 [cytosol] + periplasmic protein disulfide isomerase I (oxidized) [periplasm]
   Genes: ECB_03746 and ECB_01160

14. DsbC:glutathione thiotransferase
   2 Reduced glutathione + protein disulfide isomerase II (oxidized) → Oxidized glutathione + protein disulfide isomerase II (reduced)  (periplasm)
   Genes: ECB_02725

15. DsbD reductase
   Reduced thioredoxin + fused thiol:disulfide interchange protein (oxidized) → fused thiol:disulfide interchange protein (reduced) + Oxidized thioredoxin  (cytosol)
   Genes: (ECB_04006 and ECB_02476) or (ECB_04006 and ECB_03659)

16. DsbG:glutathione thiotransferase
   periplasmic disulfide isomerase/thiol-disulphide oxidase (oxidized) + 2 Reduced glutathione → Oxidized glutathione + periplasmic disulfide isomerase/thiol-disulphide oxidase (reduced)  (periplasm)
   Genes: ECB_00573

17. flavodoxin reductase (NADPH)
   Nicotinamide adenine dinucleotide phosphate - reduced + 2 flavodoxin semi oxidized → H+ + 2 Flavodoxin reduced + Nicotinamide adenine dinucleotide phosphate  (cytosol)
   Genes: (ECB_00641 and ECB_03809) or (ECB_02727 and ECB_03809)

18. glutaredoxin reductase, EC 1.8.4.2
   2 Reduced glutathione + glutaredoxin (oxidized) → glutaredoxin (reduced) + Oxidized glutathione  (cytosol)
   Genes: ECB_01060 or ECB_03468 or ECB_01624 or ECB_00854

19. glutathione peridoxase, EC 1.11.1.9
   Hydrogen peroxide + 2 Reduced glutathione → Oxidized glutathione + 2 H2O  (cytosol)
   Genes: ECB_01679

20. HCO3 equilibration reaction, EC 4.2.1.1
   CO2 + H2O ⇌ H+ + Bicarbonate  (cytosol)
   Genes: ECB_00125 or ECB_00293

21. oxamate transcarbamoylase, EC 2.1.3.5
   Phosphate + Oxalureate → Oxamate + Carbamoyl phosphate  (cytosol)

22. Phosphonate hydrogenase (periplasm)
   Phosphonate + H2O → H2 + Phosphate  (periplasm)
   Genes: ECB_00330

23. Selenophosphate synthase, EC 2.7.9.3
   H2O + Selenide + ATP → Selenophosphate + Phosphate + AMP  (cytosol)
   Genes: ECB_01733

24. superoxide dismutase, EC 1.15.1.1
   2 H+ + 2 Superoxide anion → O2 + Hydrogen peroxide  (cytosol)
   Genes: ECB_03794 or ECB_01626 Closed in the default model.

25. superoxide dismutase, EC 1.15.1.1
   2 H+ + 2 Superoxide anion → Hydrogen peroxide + O2  (periplasm)
   Genes: ECB_01616 Closed in the default model.

26. hydrogen peroxide reductase (thioredoxin), EC 1.11.1.15, 1.11.1.16
   Reduced thioredoxin + Hydrogen peroxide → 2 H2O + Oxidized thioredoxin  (cytosol)
   Genes: (ECB_02372 and ECB_03659) or (ECB_02372 and ECB_02476) or ECB_01679

27. uricase, EC 1.7.3.3
   2 H2O + O2 + Urate → Hydrogen peroxide + CO2 + Allantoin  (cytosol)

28. flavodoxin reductase NADPH, EC 1.19.1.1, 1.19.1.
   H+ + flavodoxin-oxidized + Nicotinamide adenine dinucleotide phosphate - reduced → flavodoxin-reduced + Nicotinamide adenine dinucleotide phosphate  (cytosol)
   Genes: (ECB_00641 and ECB_03809) or (ECB_02727 and ECB_03809)

Subsystem: Unassigned